blankName (saracardoso/Metabolic_Models): Beta oxidation of branched-chain fatty acids (mitochondrial)
Organism: Homo sapiens
13 reactions and 10 genes.

- 4(R),8-dimethyl-nonanoyl-CoA + FAD -> 4(R),8-dimethyl-trans-2-nonenoyl-CoA + FADH2 in the mitochondria. MAR03522 (EC 1.3.8.7, 1.3.8.8), encoded by ACADL or ACADM. PMID 10407780, 9819701, 9469587, 10407780, 9819701, 9469587.
- 4(R),8-dimethyl-trans-2-nonenoyl-CoA + H2O -> 3(S)-hydroxy-4(R),8-dimethyl-nonanoyl-CoA in the mitochondria. MAR03523 (EC 4.2.1.17), encoded by HADHA and EHHADH and ECHS1. PMID 10407780, 9819701, 9469587, 10407780, 9819701, 9469587.
- 3(S)-hydroxy-4(R),8-dimethyl-nonanoyl-CoA + NAD+ -> 3-oxo-4(R),8-dimethyl-nonanoyl-CoA + H+ + NADH in the mitochondria. MAR03524 (EC 1.1.1.35, 1.1.1.211), encoded by HSD17B10 and HADHA and HADH. PMID 10407780, 9819701, 9469587, 10407780, 9819701, 9469587.
- 3-oxo-4(R),8-dimethyl-nonanoyl-CoA + CoA -> 2(R),6-dimethyl-heptanoyl-CoA + acetyl-CoA in the mitochondria. MAR03525 (EC 2.3.1.16, 1.1.1.211), encoded by HADHA and HADHB and ACAA2. PMID 10407780, 9819701, 9469587, 10407780, 9819701, 9469587.
- 2(R),6-dimethyl-heptanoyl-CoA -> 2(S),6-dimethyl-heptanoyl-CoA in the mitochondria. MAR03526 (EC 5.1.99.4), encoded by AMACR. PMID 10407780, 9819701, 9469587, 10407780, 9819701, 9469587.
- 2(S),6-dimethyl-heptanoyl-CoA + FAD -> 2,6-dimethyl-trans-2-heptenoyl-CoA + FADH2 in the mitochondria. MAR03527 (EC 1.3.8.7, 1.3.8.8), encoded by ACADL or ACADM. PMID 10407780, 9819701, 9469587, 9819701, 9469587, 10407780.
- 2,6-dimethyl-trans-2-heptenoyl-CoA + H2O -> 3(S)-hydroxy-2(S),6-dimethyl-heptanoyl-CoA in the mitochondria. MAR03528 (EC 4.2.1.17), encoded by HADHA and EHHADH and ECHS1. PMID 9469587, 10407780, 9819701, 9469587, 10407780, 9819701.
- 3(S)-hydroxy-2(S),6-dimethyl-heptanoyl-CoA + NAD+ -> 3-oxo-(2S)-methylisocapryloyl-CoA + H+ + NADH in the mitochondria. MAR03529 (EC 1.1.1.35, 1.1.1.211), encoded by HSD17B10 and HADHA and HADH. PMID 10407780, 9819701, 9469587, 10407780, 9819701, 9469587.
- 3-oxo-(2S)-methylisocapryloyl-CoA + CoA -> 4-methyl-pentanoyl-CoA + propanoyl-CoA in the mitochondria. MAR03530 (EC 2.3.1.16, 1.1.1.211), encoded by HADHA and HADHB and ACAA2. PMID 10407780, 9819701, 9469587, 10407780, 9819701, 9469587.
- 4-methyl-pentanoyl-CoA + FAD -> 4-methyl-trans-2-pentenoyl-CoA + FADH2 in the mitochondria. MAR03531 (EC 1.3.8.7, 1.3.8.8), encoded by ACADL or ACADM. PMID 9469587, 9819701, 9819701, 10407780, 10407780, 9469587.
- 4-methyl-trans-2-pentenoyl-CoA + H2O -> 3(S)-hydroxy-4-methyl-pentanoyl-CoA in the mitochondria. MAR03532 (EC 4.2.1.17), encoded by HADHA and EHHADH and ECHS1. PMID 10407780, 9819701, 9469587, 10407780, 9819701, 9469587.
- 3(S)-hydroxy-4-methyl-pentanoyl-CoA + NAD+ -> 3-oxo-4-methyl-pentanoyl-CoA + H+ + NADH in the mitochondria. MAR03533 (EC 1.1.1.35, 1.1.1.211), encoded by HSD17B10 and HADHA and HADH. PMID 10407780, 9819701, 9469587, 10407780, 9819701, 9469587.
- 3-oxo-4-methyl-pentanoyl-CoA + CoA -> acetyl-CoA + isobutyryl-CoA in the mitochondria. MAR03534 (EC 2.3.1.16, 1.1.1.211), encoded by HADHA and HADHB and ACAA2. PMID 10407780, 9819701, 9469587, 10407780, 9819701, 9469587.

Genes: ACADL, ACADM, HADHA, EHHADH, ECHS1, HSD17B10, HADH, HADHB, ACAA2, AMACR